Metabolic pathways - Corynebacterium diphtheriae NCTC11397 (part 4 of 5)
KEGG pathway cdip01100
Organism: Corynebacterium diphtheriae NCTC11397 (Prokaryotes > Bacteria > Actinomycetota > Corynebacterium)
Projected from a reference pathway through KEGG orthologs, so not all of it need apply to this organism.

Further reactions
* Propenoyl-CoA <=> Propanoyl-CoA. Propanoyl-CoA + NADP+ <=> Propenoyl-CoA + NADPH + H+ (R00919, EC 1.3.1.-). Catalysed by acrylyl-CoA reductase (NADPH): yhdH (ERS451417_01829).
* (2S)-Ethylmalonyl-CoA <=> (2R)-Ethylmalonyl-CoA (R09979, EC 5.1.99.1). Catalysed by methylmalonyl-CoA/ethylmalonyl-CoA epimerase: ERS451417_00966.
* 2-Oxoglutarate <=> L-Glutamate. L-Glutamate + NADP+ + H2O <=> 2-Oxoglutarate + Ammonia + NADPH + H+ (R00248, EC 1.4.1.4). Catalysed by glutamate dehydrogenase (NADP+): gdh (ERS451417_01569).
* D-Erythrose 4-phosphate + Glycerone phosphate <=> Sedoheptulose 1,7-bisphosphate. Sedoheptulose 1,7-bisphosphate <=> Glycerone phosphate + D-Erythrose 4-phosphate (R01829, EC 4.1.2.13). Catalysed by fructose-bisphosphate aldolase, class II: fda.
* 5'-Methylthioadenosine <=> 5-Methylthio-D-ribose. 5'-Methylthioadenosine + H2O <=> Adenine + 5-Methylthio-D-ribose (R01401, EC 3.2.2.9). Catalysed by adenosylhomocysteine nucleosidase: ERS451417_02168.
* 5'-Methylthioadenosine <=> S-Methyl-5-thio-D-ribose 1-phosphate. 5'-Methylthioadenosine + Orthophosphate <=> Adenine + S-Methyl-5-thio-D-ribose 1-phosphate (R01402, EC 2.4.2.28). Catalysed by purine-nucleoside/S-methyl-5'-thioadenosine phosphorylase / adenosine deaminase: yfiH.
* Cobalt-sirohydrochlorin <=> Cobalt-factor III. Cobalt-sirohydrochlorin + S-Adenosyl-L-methionine <=> Cobalt-factor III + S-Adenosyl-L-homocysteine (R05808, EC 2.1.1.151). Catalysed by precorrin-2 C20-methyltransferase / precorrin-3B C17-methyltransferase: cobIJ.
* Cobalt-precorrin 4 <=> Cobalt-precorrin 5A. Cobalt-precorrin 4 + S-Adenosyl-L-methionine <=> Cobalt-precorrin 5A + S-Adenosyl-L-homocysteine (R05810, EC 2.1.1.271). Catalysed by precorrin-4/cobalt-precorrin-4 C11-methyltransferase: cobM.
* Cobalt-precorrin 6 <=> Cobalt-dihydro-precorrin 6. Cobalt-precorrin 6 + NADH + H+ <=> Cobalt-dihydro-precorrin 6 + NAD+ (R05812, EC 1.3.1.106). Catalysed by precorrin-6A/cobalt-precorrin-6A reductase: cobK.
* Cobalt-dihydro-precorrin 6 <=> Cobalt-precorrin 7. Cobalt-dihydro-precorrin 6 + S-Adenosyl-L-methionine <=> Cobalt-precorrin 7 + S-Adenosyl-L-homocysteine + CO2 (R07774, EC 2.1.1.196). Catalysed by precorrin-6B C5,15-methyltransferase / cobalt-precorrin-6B C5,C15-methyltransferase: cobL.
* Cobalt-precorrin 7 <=> Cobalt-precorrin 8. Cobalt-precorrin 7 + S-Adenosyl-L-methionine <=> Cobalt-precorrin 8 + S-Adenosyl-L-homocysteine (R07775, EC 2.1.1.289). Catalysed by precorrin-6B C5,15-methyltransferase / cobalt-precorrin-6B C5,C15-methyltransferase: cobL.
* Cobalt-precorrin 8 <=> Cobyrinate (R05814, EC 5.4.99.60). Catalysed by precorrin-8X/cobalt-precorrin-8 methylmutase: cobH.
* Cobyrinate <=> Cob(II)yrinate a,c diamide. Cobyrinate + 2 L-Glutamine + 2 ATP + 2 H2O <=> Cob(II)yrinate a,c diamide + 2 L-Glutamate + 2 ADP + 2 Orthophosphate (R05815, EC 6.3.5.11). Catalysed by cobyrinic acid a,c-diamide synthase: cobB.
* Dolichyl phosphate D-mannose + [Protein]-L-serine <=> (Man)1 (Ser/Thr)1. Dolichyl phosphate D-mannose + [Protein]-L-serine <=> Dolichyl phosphate + G13027 (R07620, EC 2.4.1.109). Catalysed by dolichyl-phosphate-mannose-protein mannosyltransferase: ERS451417_00773.
* 5-Oxopentanoate <=> Glutarate. 5-Oxopentanoate + NAD+ + H2O <=> Glutarate + NADH + H+ (R02401, EC 1.2.1.20). Catalysed by succinate-semialdehyde dehydrogenase / glutarate-semialdehyde dehydrogenase: gabD (ERS451417_00740), gabD1 (ERS451417_02357).
* D-Glycerate <=> 2-Phospho-D-glycerate. D-Glycerate + ATP <=> 2-Phospho-D-glycerate + ADP (R08572, EC 2.7.1.165). Catalysed by glycerate 2-kinase: glxK (ERS451417_01570).
* 2-Phosphoglycolate <=> Glycolate. 2-Phosphoglycolate + H2O <=> Glycolate + Orthophosphate (R01334, EC 3.1.3.18). Catalysed by phosphoglycolate phosphatase: pgp (ERS451417_01694).
* Glycine <=> Ammonia. Glycine + Tetrahydrofolate + NAD+ <=> 5,10-Methylenetetrahydrofolate + Ammonia + CO2 + NADH + H+ (R01221, EC 1.4.1.27). Catalysed by dihydrolipoyl dehydrogenase: lpd.
* 2-Methoxy-6-all-trans-polyprenyl-1,4-benzoquinol <=> 5-Methoxy-2-methyl-3-(all-trans-polyprenyl)benzene-1,4-diol. S-Adenosyl-L-methionine + 2-Methoxy-6-all-trans-polyprenyl-1,4-benzoquinol <=> S-Adenosyl-L-homocysteine + 5-Methoxy-2-methyl-3-(all-trans-polyprenyl)benzene-1,4-diol (R09737, EC 2.1.1.201). Catalysed by demethylmenaquinone methyltransferase / 2-methoxy-6-polyprenyl-1,4-benzoquinol methylase: ubiE.
* UDP-glucose <=> UDP-glucuronate. UDP-glucose + H2O + 2 NAD+ <=> UDP-glucuronate + 2 NADH + 2 H+ (R00286, EC 1.1.1.22). Catalysed by UDPglucose 6-dehydrogenase: tuaD (ERS451417_02178).
* D-Xylulose <=> D-Xylulose 5-phosphate. ATP + D-Xylulose <=> ADP + D-Xylulose 5-phosphate (R01639, EC 2.7.1.17). Catalysed by xylulokinase: xylB (ERS451417_01765).
* (Z)-But-2-ene-1,2,3-tricarboxylate <=> (2S,3R)-3-Hydroxybutane-1,2,3-tricarboxylate. (2S,3R)-3-Hydroxybutane-1,2,3-tricarboxylate <=> (Z)-But-2-ene-1,2,3-tricarboxylate + H2O (R04425, EC 4.2.1.99). Catalysed by aconitate hydratase A / 2-methylisocitrate dehydratase: acnA.
* L-Leucine <=> 4-Methyl-2-oxopentanoate. L-Leucine + 2-Oxoglutarate <=> 4-Methyl-2-oxopentanoate + L-Glutamate (R01090, EC 2.6.1.42). Catalysed by branched-chain amino acid aminotransferase: ilvE.
* Pyruvate <=> L-Alanine. L-Alanine + 2-Oxoglutarate <=> Pyruvate + L-Glutamate (R00258, EC 2.6.1.2). Catalysed by alanine-synthesizing transaminase: alaT (ERS451417_02173).
* Anthraniloyl-CoA <=> 2-Methylquinolin-4-ol. Anthraniloyl-CoA + 2 Malonyl-CoA <=> 2-Methylquinolin-4-ol + 3 CO2 + 3 CoA (R12049, EC 2.3.1.-). Catalysed by acyl carrier protein: acpP (ERS451417_01705).
* Indoleglycerol phosphate <=> Indole. Indoleglycerol phosphate <=> Indole + D-Glyceraldehyde 3-phosphate (R02340, EC 4.2.1.20). Catalysed by tryptophan synthase alpha chain: trpA; tryptophan synthase beta chain: trpB1, trpB2.
* 5,10-Methylenetetrahydrofolate <=> 5-Methyltetrahydrofolate. 5-Methyltetrahydrofolate + NAD+ <=> 5,10-Methylenetetrahydrofolate + NADH + H+ (R07168, EC 1.5.1.54). Catalysed by methylenetetrahydrofolate reductase (NADH): metF (ERS451417_01635).
* 2-Oxo-3-hydroxy-4-phosphobutanoate <=> O-Phospho-4-hydroxy-L-threonine. O-Phospho-4-hydroxy-L-threonine + 2-Oxoglutarate <=> 2-Oxo-3-hydroxy-4-phosphobutanoate + L-Glutamate (R05085, EC 2.6.1.52). Catalysed by phosphoserine aminotransferase: serC.
* Thiamin monophosphate <=> Thiamine. Thiamin monophosphate + H2O <=> Thiamine + Orthophosphate (R02135, EC 3.1.3.100). Catalysed by ribosome biogenesis GTPase / thiamine phosphate phosphatase: rsgA (ERS451417_00640).
* L-Threonine <=> 2-Oxobutanoate. L-Threonine <=> 2-Oxobutanoate + Ammonia (R00996, EC 4.3.1.19). Catalysed by threonine dehydratase: ilvA (ERS451417_01601).
* Pimelate <=> Pimeloyl-CoA. ATP + Pimelate + CoA <=> AMP + Diphosphate + Pimeloyl-CoA (R03209, EC 6.2.1.14). Catalysed by 6-carboxyhexanoate--CoA ligase: bioW (ERS451417_01397).
* S-Adenosyl-L-homocysteine <=> S-Ribosyl-L-homocysteine. S-Adenosyl-L-homocysteine + H2O <=> S-Ribosyl-L-homocysteine + Adenine (R00194, EC 3.2.2.9). Catalysed by adenosylhomocysteine nucleosidase: ERS451417_02168.
* Ammonia <=> L-Glutamine. ATP + L-Glutamate + Ammonia <=> ADP + Orthophosphate + L-Glutamine (R00253, EC 6.3.1.2). Catalysed by glutamine synthetase: glnA1 (ERS451417_01668), glnA2 (ERS451417_01681).
* (2R)-3-Sulfolactate <=> 3-Sulfopyruvate. (2R)-3-Sulfolactate + NAD+ <=> 3-Sulfopyruvate + NADH + H+ (R07136, EC 1.1.1.37). Catalysed by malate dehydrogenase: mdh.
* Ascorbate <=> L-Ascorbate 6-phosphate. Protein N(pi)-phospho-L-histidine + Ascorbate <=> Protein histidine + L-Ascorbate 6-phosphate (R07671, EC 2.7.1.194). Catalysed by ascorbate PTS system EIIA or EIIAB component: ulaC (ERS451417_02358); ascorbate PTS system EIIC component: ulaA_2 (ERS451417_02359).
* GTP <=> (8S)-3',8-Cyclo-7,8-dihydroguanosine 5'-triphosphate. GTP + S-Adenosyl-L-methionine + Reduced acceptor <=> (8S)-3',8-Cyclo-7,8-dihydroguanosine 5'-triphosphate + 5'-Deoxyadenosine + L-Methionine + Acceptor (R09394, EC 4.1.99.22). Catalysed by GTP 3',8-cyclase: moaA (ERS451417_00430).
* (8S)-3',8-Cyclo-7,8-dihydroguanosine 5'-triphosphate <=> Precursor Z. (8S)-3',8-Cyclo-7,8-dihydroguanosine 5'-triphosphate + H2O <=> Precursor Z + Diphosphate (R11372, EC 4.6.1.17). Catalysed by cyclic pyranopterin monophosphate synthase: moaC (ERS451417_00428).
* Adenylated molybdopterin <=> Molybdoenzyme molybdenum cofactor. Adenylated molybdopterin + Molybdate <=> Molybdoenzyme molybdenum cofactor + AMP + H2O (R09735, EC 2.10.1.1). Catalysed by molybdopterin molybdotransferase: moeA2 (ERS451417_00429), moeA1 (ERS451417_00768).
* L-Serine <=> Pyruvate. L-Serine <=> Pyruvate + Ammonia (R00220, EC 4.3.1.17, 4.3.1.19). Catalysed by L-serine dehydratase: sdaA (ERS451417_00413), sdaB (ERS451417_01360); threonine dehydratase: ilvA.
* 8-Amino-7-(carboxyamino)nonanoate <=> Dethiobiotin. 8-Amino-7-(carboxyamino)nonanoate + ATP <=> Dethiobiotin + ADP + Orthophosphate (R12934, EC 6.3.3.3). Catalysed by dethiobiotin synthetase: bioD1, bioD.
* L-Glutamate + L-Cysteine <=> gamma-L-Glutamyl-L-cysteine. ATP + L-Glutamate + L-Cysteine <=> ADP + Orthophosphate + gamma-L-Glutamyl-L-cysteine (R00894, EC 6.3.2.2). Catalysed by glutamate---cysteine ligase / carboxylate-amine ligase: ybdK (ERS451417_02045).
* 1D-myo-Inositol 3-phosphate <=> myo-Inositol. 1D-myo-Inositol 3-phosphate + H2O <=> myo-Inositol + Orthophosphate (R01187, EC 3.1.3.25). Catalysed by myo-inositol-1(or 4)-monophosphatase: suhB (ERS451417_01426), impA_2 (ERS451417_01581).
* Dihydrolipoylprotein <=> Lipoylprotein. Dihydrolipoylprotein + NAD+ <=> Lipoylprotein + NADH + H+ (R03815, EC 1.8.1.4). Catalysed by dihydrolipoyl dehydrogenase: lpd.
* 1-Acyl-sn-glycerol 3-phosphate <=> Phosphatidate. Phosphatidate + CoA <=> 1-Acyl-sn-glycerol 3-phosphate + Acyl-CoA (R02241, EC 2.3.1.51). Catalysed by 1-acyl-sn-glycerol-3-phosphate acyltransferase: plsC (ERS451417_01642).
* 1,2-Diacyl-sn-glycerol <=> Triacylglycerol. Triacylglycerol + CoA <=> 1,2-Diacyl-sn-glycerol + Acyl-CoA (R02251, EC 2.3.1.20). Catalysed by diacylglycerol O-acyltransferase / trehalose O-mycolyltransferase / mycolyltransferase Ag85: cmtB.
* (S)-1-Pyrroline-5-carboxylate <=> L-Proline. L-Proline + NAD+ <=> (S)-1-Pyrroline-5-carboxylate + NADH + H+ (R01248, EC 1.5.1.2). Catalysed by pyrroline-5-carboxylate reductase: proC.
* Succinate semialdehyde <=> Succinate. Succinate semialdehyde + NAD+ + H2O <=> Succinate + NADH + H+ (R00713, EC 1.2.1.16). Catalysed by succinate-semialdehyde dehydrogenase / glutarate-semialdehyde dehydrogenase: gabD, gabD1.
* Succinate semialdehyde <=> Succinate. Succinate semialdehyde + NADP+ + H2O <=> Succinate + NADPH + H+ (R00714, EC 1.2.1.16, 1.2.1.79). Catalysed by succinate-semialdehyde dehydrogenase / glutarate-semialdehyde dehydrogenase: gabD, gabD1.
* Phosphatidate <=> CDP-diacylglycerol. CTP + Phosphatidate <=> Diphosphate + CDP-diacylglycerol (R01799, EC 2.7.7.41). Catalysed by phosphatidate cytidylyltransferase: cdsA (ERS451417_01529).
* Fe-coproporphyrin III <=> Heme. Fe-coproporphyrin III + 2 S-Adenosyl-L-methionine <=> Heme + 2 CO2 + 2 5'-Deoxyadenosine + 2 L-Methionine (R12002, EC 1.3.98.6). Catalysed by AdoMet-dependent heme synthase: ERS451417_01146.
* L-Arogenate <=> L-Phenylalanine. L-Arogenate <=> L-Phenylalanine + H2O + CO2 (R00691, EC 4.2.1.51). Catalysed by prephenate dehydratase: pheA.
* Nitrate <=> Nitrite. Nitrate + Hydroquinone <=> Nitrite + Quinone + H2O (R09497, EC 1.7.5.1). Catalysed by nitrate reductase / nitrite oxidoreductase, alpha subunit: narG; nitrate reductase / nitrite oxidoreductase, beta subunit: narH; nitrate reductase gamma subunit: narI.
* UDP-alpha-D-galactose <=> UDP-alpha-D-galactofuranose (R00505, EC 5.4.99.9). Catalysed by UDP-galactopyranose mutase: glf (ERS451417_02238).
* Hexadecanoic acid <=> Palmitoyl-CoA. ATP + Hexadecanoic acid + CoA <=> AMP + Palmitoyl-CoA + Diphosphate (R01280, EC 6.2.1.3). Catalysed by long-chain-fatty-acid---CoA ligase: fadD6 (ERS451417_00308), fadD7 (ERS451417_00309), fadD2 (ERS451417_01741).
* D-Ribose 5-phosphate <=> 5-Phospho-alpha-D-ribose 1-diphosphate. ATP + D-Ribose 5-phosphate <=> AMP + 5-Phospho-alpha-D-ribose 1-diphosphate (R01049, EC 2.7.6.1). Catalysed by ribose-phosphate pyrophosphokinase: prsA (ERS451417_00803).
* D-Ribose 5-phosphate + D-Glyceraldehyde 3-phosphate + L-Glutamine <=> Pyridoxal phosphate. D-Ribose 5-phosphate + D-Glyceraldehyde 3-phosphate + L-Glutamine <=> Pyridoxal phosphate + L-Glutamate + 3 H2O + Orthophosphate (R10089, EC 4.3.3.6). Catalysed by pyridoxal 5'-phosphate synthase pdxS subunit: pdxS (ERS451417_00152); pyridoxal 5'-phosphate synthase pdxT subunit: pdxT (ERS451417_00153).
* 2-Oxoadipate <=> Glutaryl-CoA. 2-Oxoadipate + CoA + NAD+ <=> Glutaryl-CoA + CO2 + NADH + H+ (R01933, EC 1.2.1.-). Catalysed by dihydrolipoyl dehydrogenase: lpd.
* Malonyl-[acyl-carrier protein] + Hexadecanoyl-[acp] <=> 3-Oxostearoyl-[acp]. Hexadecanoyl-[acp] + Malonyl-[acyl-carrier protein] <=> 3-Oxostearoyl-[acp] + Acyl-carrier protein + CO2 (R07762, EC 2.3.1.-). Catalysed by fatty acid synthase, bacteria type: fas.
* 3-Oxostearoyl-[acp] <=> (3R)-3-Hydroxyoctadecanoyl-[acyl-carrier protein]. 3-Oxostearoyl-[acp] + NADPH + H+ <=> (3R)-3-Hydroxyoctadecanoyl-[acyl-carrier protein] + NADP+ (R07763, EC 2.3.1.-). Catalysed by fatty acid synthase, bacteria type: fas.
* (3R)-3-Hydroxyoctadecanoyl-[acyl-carrier protein] <=> (2E)-Octadecenoyl-[acp]. (3R)-3-Hydroxyoctadecanoyl-[acyl-carrier protein] <=> (2E)-Octadecenoyl-[acp] + H2O (R07764, EC 2.3.1.-). Catalysed by fatty acid synthase, bacteria type: fas.
* (2E)-Octadecenoyl-[acp] <=> Octadecanoyl-[acyl-carrier protein]. (2E)-Octadecenoyl-[acp] + NADH + H+ <=> Octadecanoyl-[acyl-carrier protein] + NAD+ (R07765, EC 2.3.1.-). Catalysed by fatty acid synthase, bacteria type: fas.
* Retinol <=> Retinal. Retinol + NAD+ <=> Retinal + NADH + H+ (R02124, EC 1.1.1.1). Catalysed by alcohol dehydrogenase, propanol-preferring: adhA (ERS451417_02139).
* CoA <=> Acyl-carrier protein. CoA + Apo-[acyl-carrier protein] <=> Adenosine 3',5'-bisphosphate + Acyl-carrier protein (R01625, EC 2.7.8.7). Catalysed by holo-[acyl-carrier protein] synthase: acpS (ERS451417_01844); enterobactin synthetase component D / holo-[acyl-carrier protein] synthase: pptA (ERS451417_01497).
* Acyl-carrier protein <=> Pantetheine 4'-phosphate. Acyl-carrier protein + H2O <=> Pantetheine 4'-phosphate + Apo-[acyl-carrier protein] (R01623, EC 3.1.4.14). Catalysed by [acyl-carrier-protein] phosphodiesterase: ERS451417_01498.
* Hexadecanoyl-[acp] <=> Palmitoyl-CoA. Hexadecanoyl-[acp] + CoA <=> Palmitoyl-CoA + Acyl-carrier protein (R10700, EC 2.3.1.-). Catalysed by fatty acid synthase, bacteria type: fas.
* Acetyl-CoA <=> Malonyl-CoA. Malonyl-CoA + Pyruvate <=> Acetyl-CoA + Oxaloacetate (R00353, EC 2.1.3.1). Catalysed by methylmalonyl-CoA carboxyltransferase 5S subunit: pycB (ERS451417_00670); methylmalonyl-CoA carboxyltransferase 12S subunit: accD2 (ERS451417_00671), ERS451417_00672; methylmalonyl-CoA carboxyltransferase 1.3S subunit: ERS451417_00673.
* Propanoyl-CoA <=> Propanoyl phosphate. Propanoyl-CoA + Orthophosphate <=> Propanoyl phosphate + CoA (R00921, EC 2.3.1.8). Catalysed by phosphate acetyltransferase: eutD.
* Propanoyl-CoA <=> (S)-Methylmalonyl-CoA. (S)-Methylmalonyl-CoA + Pyruvate <=> Propanoyl-CoA + Oxaloacetate (R00930, EC 2.1.3.1). Catalysed by methylmalonyl-CoA carboxyltransferase 5S subunit: pycB.
* Fumarate <=> L-Aspartate. L-Aspartate <=> Fumarate + Ammonia (R00490, EC 4.3.1.1). Catalysed by aspartate ammonia-lyase: aspA (ERS451417_01254).
* L-Glutamate <=> L-Glutamine. L-Glutamine + H2O <=> L-Glutamate + Ammonia (R00256, EC 6.3.5.5). Catalysed by carbamoyl-phosphate synthase large subunit: carB; carbamoyl-phosphate synthase small subunit: carA.
* L-Glutamate <=> D-Glutamate (R00260, EC 5.1.1.3). Catalysed by glutamate racemase: murI (ERS451417_01853).
* Pyridoxine <=> Pyridoxine phosphate. ATP + Pyridoxine <=> ADP + Pyridoxine phosphate (R01909, EC 2.7.1.35). Catalysed by pyridoxine kinase: pdxY (ERS451417_01731).
* Acetaldehyde <=> Acetate. Acetaldehyde + NADP+ + H2O <=> Acetate + NADPH + H+ (R00711, EC 1.2.1.-). Catalysed by aldehyde dehydrogenase: aldA (ERS451417_02140).
* Acetyl phosphate <=> Acetate. Acetyl phosphate + H2O <=> Acetate + Orthophosphate (R00317, EC 3.6.1.7). Catalysed by acylphosphatase: acyP (ERS451417_01555).
* Pyruvate <=> Acetyl-CoA. Pyruvate + CoA + NAD+ <=> Acetyl-CoA + CO2 + NADH + H+ (R00209, EC 1.2.1.104). Catalysed by pyruvate dehydrogenase E1 component: aceE (ERS451417_01700); dihydrolipoyl dehydrogenase: lpd; pyruvate dehydrogenase E2 component (dihydrolipoyllysine-residue acetyltransferase): sucB (ERS451417_01663).
* Pyruvate <=> Acetyl-CoA. Acetyl-CoA + Formate <=> CoA + Pyruvate (R00212, EC 2.3.1.54). Catalysed by formate C-acetyltransferase: pflB (ERS451417_00304).
* Pyruvate <=> (S)-Lactate. (S)-Lactate + NAD+ <=> Pyruvate + NADH + H+ (R00703, EC 1.1.1.27). Catalysed by L-lactate dehydrogenase: ldh (ERS451417_00349), ldhA (ERS451417_02277).
* Pyruvate <=> L-Cysteine. L-Cysteine + H2O <=> Hydrogen sulfide + Pyruvate + Ammonia (R00782, EC 4.4.1.13). Catalysed by cysteine-S-conjugate beta-lyase: aecD.
* L-Cystine <=> Thiocysteine. L-Cystine + H2O <=> Pyruvate + Ammonia + Thiocysteine (R02408, EC 4.4.1.13). Catalysed by cysteine-S-conjugate beta-lyase: aecD.
* D-Alanine <=> D-Alanyl-D-alanine. ATP + 2 D-Alanine <=> ADP + Orthophosphate + D-Alanyl-D-alanine (R01150, EC 6.3.2.4). Catalysed by D-alanine-D-alanine ligase: ddl (ERS451417_01046).
* Pyruvate <=> Mercaptopyruvate. Mercaptopyruvate + Thioredoxin <=> Hydrogen sulfide + Pyruvate + Thioredoxin disulfide (R03105, EC 2.8.1.2). Catalysed by thiosulfate/3-mercaptopyruvate sulfurtransferase: sseA (ERS451417_00583), sseC (ERS451417_01271), sseB (ERS451417_02125).
* Pyruvate <=> Acetate. Pyruvate + Ubiquinone + H2O <=> Acetate + Ubiquinol + CO2 (R03145, EC 1.2.5.1). Catalysed by pyruvate dehydrogenase (quinone): poxB (ERS451417_01964).
* L-Cysteine + [Enzyme]-cysteine <=> [Enzyme]-S-sulfanylcysteine. [Enzyme]-cysteine + L-Cysteine <=> [Enzyme]-S-sulfanylcysteine + L-Alanine (R07460, EC 2.8.1.7). Catalysed by cysteine desulfurase: iscS (ERS451417_00981).
* Phosphoenolpyruvate <=> Pyruvate. Nucleoside triphosphate + Pyruvate <=> NDP + Phosphoenolpyruvate (R02320, EC 2.7.1.40). Catalysed by pyruvate kinase: pyk.
* Oxaloacetate <=> L-Aspartate. L-Aspartate + H2O + Oxygen <=> Oxaloacetate + Ammonia + Hydrogen peroxide (R00357, EC 1.4.3.16). Catalysed by L-aspartate oxidase: nadB.
* 2-Oxoglutarate <=> Succinyl-CoA. 2-Oxoglutarate + CoA + NAD+ <=> Succinyl-CoA + CO2 + NADH + H+ (R08549, EC 1.2.1.105). Catalysed by dihydrolipoyl dehydrogenase: lpd; multifunctional 2-oxoglutarate metabolism enzyme: sucA.
* D-Fructose 6-phosphate <=> D-Fructose 1,6-bisphosphate. Diphosphate + D-Fructose 6-phosphate <=> Orthophosphate + D-Fructose 1,6-bisphosphate (R00764, EC 2.7.1.90). Catalysed by ATP-dependent phosphofructokinase / diphosphate-dependent phosphofructokinase: pfkA.
* GTP <=> Guanosine 3'-diphosphate 5'-triphosphate. ATP + GTP <=> AMP + Guanosine 3'-diphosphate 5'-triphosphate (R00429, EC 2.7.6.5). Catalysed by GTP diphosphokinase / guanosine-3',5'-bis(diphosphate) 3'-diphosphatase: relA (ERS451417_01367).
* Guanosine 3'-diphosphate 5'-triphosphate <=> Guanosine 3',5'-bis(diphosphate). Guanosine 3'-diphosphate 5'-triphosphate + H2O <=> Guanosine 3',5'-bis(diphosphate) + Orthophosphate (R03409, EC 3.6.1.11, 3.6.1.40). Catalysed by exopolyphosphatase / guanosine-5'-triphosphate,3'-diphosphate pyrophosphatase: ppx2 (ERS451417_00821).
* Guanosine 3',5'-bis(diphosphate) <=> GDP. Guanosine 3',5'-bis(diphosphate) + H2O <=> GDP + Diphosphate (R00336, EC 3.1.7.2). Catalysed by GTP diphosphokinase / guanosine-3',5'-bis(diphosphate) 3'-diphosphatase: relA.
* GDP <=> GTP. GTP + Pyruvate <=> GDP + Phosphoenolpyruvate (R00430, EC 2.7.1.40). Catalysed by pyruvate kinase: pyk.
* GTP <=> 3',5'-Cyclic GMP. GTP <=> 3',5'-Cyclic GMP + Diphosphate (R00434, EC 4.6.1.1). Catalysed by adenylate cyclase: cya (ERS451417_00262).
* Guanosine <=> Guanine. Guanosine + H2O <=> Guanine + D-Ribose (R01677, EC 3.2.2.1). Catalysed by purine nucleosidase: rihA_2 (ERS451417_02365).
* Guanine <=> GMP. GMP + Diphosphate <=> Guanine + 5-Phospho-alpha-D-ribose 1-diphosphate (R01229, EC 2.4.2.8). Catalysed by hypoxanthine phosphoribosyltransferase: hpt (ERS451417_02019).
* Xanthosine <=> Xanthine. Xanthosine + H2O <=> Xanthine + D-Ribose (R02143, EC 3.2.2.1). Catalysed by purine nucleosidase: rihA_2.
* Xanthine <=> Xanthosine 5'-phosphate. Xanthosine 5'-phosphate + Diphosphate <=> Xanthine + 5-Phospho-alpha-D-ribose 1-diphosphate (R02142, EC 2.4.2.8). Catalysed by hypoxanthine phosphoribosyltransferase: hpt.
* Xanthosine 5'-phosphate <=> Xanthosine. Xanthosine 5'-phosphate + H2O <=> Xanthosine + Orthophosphate (R02719, EC 3.1.3.5). Catalysed by 5'-nucleotidase: nagD_2.
* Xanthosine <=> Xanthine. Xanthosine + Orthophosphate <=> Xanthine + alpha-D-Ribose 1-phosphate (R02297, EC 2.4.2.1). Catalysed by purine-nucleoside phosphorylase: deoD.
* dGTP <=> dGMP. dGTP + H2O <=> dGMP + Diphosphate (R01855, EC 3.6.1.-). Catalysed by XTP/dITP diphosphohydrolase: ERS451417_01850.
* dGTP <=> Deoxyguanosine. dGTP + H2O <=> Deoxyguanosine + Triphosphate (R01856, EC 3.1.5.1). Catalysed by dGTPase: dgt (ERS451417_01718).
* Deoxyguanosine <=> dGMP. dGMP + H2O <=> Deoxyguanosine + Orthophosphate (R01968, EC 3.1.3.5). Catalysed by 5'-nucleotidase: nagD_2.
* Deoxyguanosine <=> Guanine. Deoxyguanosine + Orthophosphate <=> Guanine + 2-Deoxy-D-ribose 1-phosphate (R01969, EC 2.4.2.1). Catalysed by purine-nucleoside phosphorylase: deoD.
* GTP <=> dGTP. GTP + Formate <=> dGTP + CO2 + H2O (R11633, EC 1.1.98.6). Catalysed by ribonucleoside-triphosphate reductase (formate): nrdD (ERS451417_00388).
* Dihydrofolate <=> Folate. Dihydrofolate + NAD+ <=> Folate + NADH + H+ (R02235, EC 1.5.1.3). Catalysed by dihydrofolate reductase: folA.
* Folate <=> Tetrahydrofolate. Tetrahydrofolate + 2 NAD+ <=> Folate + 2 NADH + 2 H+ (R00937, EC 1.5.1.3). Catalysed by dihydrofolate reductase: folA.
* Folinic acid <=> 5,10-Methenyltetrahydrofolate. ATP + Folinic acid + H+ <=> ADP + Orthophosphate + 5,10-Methenyltetrahydrofolate (R02301, EC 6.3.3.2). Catalysed by 5-formyltetrahydrofolate cyclo-ligase: yqgN (ERS451417_00766).
* Tetrahydrofolate <=> 10-Formyltetrahydrofolate. L-Methionyl-tRNA + 10-Formyltetrahydrofolate <=> Tetrahydrofolate + N-Formylmethionyl-tRNA (R03940, EC 2.1.2.9). Catalysed by methionyl-tRNA formyltransferase: fxbA (ERS451417_01322).
* Tetrahydrofolate <=> 5,10-Methenyltetrahydrofolate. 5'-Phosphoribosylglycinamide + 5,10-Methenyltetrahydrofolate + H2O <=> 5'-Phosphoribosyl-N-formylglycinamide + Tetrahydrofolate (R04326, EC 2.1.2.2). Catalysed by phosphoribosylglycinamide formyltransferase 1: purN.
* Folate <=> Tetrahydrofolate. Tetrahydrofolate + 2 NADP+ <=> Folate + 2 NADPH + 2 H+ (R00940, EC 1.5.1.3). Catalysed by dihydrofolate reductase: folA.
* Dihydrofolate <=> Folate. Dihydrofolate + NADP+ <=> Folate + NADPH + H+ (R02236, EC 1.5.1.3). Catalysed by dihydrofolate reductase: folA.
* L-Methionine <=> Methanethiol. O-Acetyl-L-homoserine + Methanethiol <=> L-Methionine + Acetate (R00651, EC 2.5.1.49). Catalysed by O-acetylhomoserine (thiol)-lyase: metY (ERS451417_00562).
* Thiosulfate <=> Sulfite. Thiosulfate + Cyanide ion <=> Sulfite + Thiocyanate (R01931, EC 2.8.1.1). Catalysed by thiosulfate/3-mercaptopyruvate sulfurtransferase: sseA, sseC, sseB.
* Adenylyl sulfate <=> P1,P4-Bis(5'-adenosyl)tetraphosphate. Adenylyl sulfate + ATP <=> Sulfate + P1,P4-Bis(5'-adenosyl)tetraphosphate (R01618, EC 2.7.7.53). Catalysed by ATP adenylyltransferase: ERS451417_01403.
* Adenosine <=> Adenine. Adenosine + H2O <=> Adenine + D-Ribose (R01245, EC 3.2.2.1). Catalysed by purine nucleosidase: rihA_2.
* Adenosine <=> Adenine. Adenosine + Orthophosphate <=> Adenine + alpha-D-Ribose 1-phosphate (R01561, EC 2.4.2.1). Catalysed by purine-nucleoside phosphorylase: deoD; purine-nucleoside/S-methyl-5'-thioadenosine phosphorylase / adenosine deaminase: yfiH.
* AMP <=> Adenine. AMP + Diphosphate <=> Adenine + 5-Phospho-alpha-D-ribose 1-diphosphate (R00190, EC 2.4.2.7). Catalysed by adenine phosphoribosyltransferase: apt (ERS451417_01368).
* P1,P4-Bis(5'-adenosyl)tetraphosphate <=> ADP. ADP + ATP <=> Orthophosphate + P1,P4-Bis(5'-adenosyl)tetraphosphate (R00126, EC 2.7.7.53). Catalysed by ATP adenylyltransferase: ERS451417_01403.
* ATP <=> 3',5'-Cyclic AMP. ATP <=> 3',5'-Cyclic AMP + Diphosphate (R00089, EC 4.6.1.1). Catalysed by adenylate cyclase: cya.
* dATP <=> dADP. dATP + Pyruvate <=> dADP + Phosphoenolpyruvate (R01138, EC 2.7.1.40). Catalysed by pyruvate kinase: pyk.
* dADP <=> dAMP. ATP + dAMP <=> ADP + dADP (R01547, EC 2.7.4.3). Catalysed by adenylate kinase: adk.
* dAMP <=> Deoxyadenosine. dAMP + H2O <=> Deoxyadenosine + Orthophosphate (R02088, EC 3.1.3.5). Catalysed by 5'-nucleotidase: nagD_2.
* Deoxyadenosine <=> Deoxyinosine. Deoxyadenosine + H2O <=> Deoxyinosine + Ammonia (R02556, EC 3.5.4.4). Catalysed by adenosine deaminase: add.
* Deoxyadenosine <=> Adenine. Deoxyadenosine + Orthophosphate <=> Adenine + 2-Deoxy-D-ribose 1-phosphate (R02557, EC 2.4.2.1). Catalysed by purine-nucleoside phosphorylase: deoD.
* ATP <=> dATP. ATP + Formate <=> dATP + CO2 + H2O (R11634, EC 1.1.98.6). Catalysed by ribonucleoside-triphosphate reductase (formate): nrdD.
* Methanesulfonic acid <=> Sulfite. Methanesulfonic acid + Reduced FMN + Oxygen <=> FMN + Sulfite + H2O + Formaldehyde (R10206, EC 1.14.14.34, 1.14.14.5). Catalysed by FMN reductase: ssuE (ERS451417_01460).
* Cob(I)yrinate a,c diamide <=> Adenosyl cobyrinate a,c diamide. Cob(I)yrinate a,c diamide + ATP <=> Adenosyl cobyrinate a,c diamide + Triphosphate (R05220, EC 2.5.1.17). Catalysed by cob(I)alamin adenosyltransferase: yvqK; cob(I)alamin adenosyltransferase: cobO.
* 1-(5'-Phosphoribosyl)-5-amino-4-imidazolecarboxamide <=> 5-Amino-4-imidazolecarboxyamide. 1-(5'-Phosphoribosyl)-5-amino-4-imidazolecarboxamide + Diphosphate <=> 5-Amino-4-imidazolecarboxyamide + 5-Phospho-alpha-D-ribose 1-diphosphate (R04378, EC 2.4.2.7). Catalysed by adenine phosphoribosyltransferase: apt.
* Inosine <=> Hypoxanthine. Inosine + H2O <=> Hypoxanthine + D-Ribose (R01770, EC 3.2.2.1, 3.2.2.2). Catalysed by purine nucleosidase: rihA_2; inosine/uridine nucleosidase: iunH (ERS451417_01773).
* Hypoxanthine <=> Deoxyinosine. Deoxyinosine + Orthophosphate <=> Hypoxanthine + 2-Deoxy-D-ribose 1-phosphate (R02748, EC 2.4.2.1). Catalysed by purine-nucleoside phosphorylase: deoD.
* IMP <=> Hypoxanthine. IMP + Diphosphate <=> Hypoxanthine + 5-Phospho-alpha-D-ribose 1-diphosphate (R01132, EC 2.4.2.8). Catalysed by hypoxanthine phosphoribosyltransferase: hpt.
* Dimethylallyl diphosphate <=> tRNA containing 6-isopentenyladenosine. Dimethylallyl diphosphate + tRNA adenine <=> Diphosphate + tRNA containing 6-isopentenyladenosine (R01122, EC 2.5.1.75). Catalysed by tRNA dimethylallyltransferase: miaA (ERS451417_01466).
* 3-Methyl-2-oxobutanoic acid <=> L-Valine. L-Valine + Pyruvate <=> 3-Methyl-2-oxobutanoic acid + L-Alanine (R01215, EC 2.6.1.66). Catalysed by alanine-synthesizing transaminase: alaT.
* 2-Oxobutanoate <=> Propanoyl-CoA. 2-Oxobutanoate + CoA <=> Propanoyl-CoA + Formate (R06987, EC 2.3.1.54). Catalysed by formate C-acetyltransferase: pflB.
* D-Fructose 1-phosphate <=> Glycerone phosphate. D-Fructose 1-phosphate <=> Glycerone phosphate + D-Glyceraldehyde (R02568, EC 4.1.2.13). Catalysed by fructose-bisphosphate aldolase, class II: fda.
* D-Fructose 1-phosphate <=> D-Fructose 1,6-bisphosphate. ATP + D-Fructose 1-phosphate <=> ADP + D-Fructose 1,6-bisphosphate (R13203, EC 2.7.1.56). Catalysed by 1-phosphofructokinase: fruK (ERS451417_01452).
* D-Fructose <=> D-Fructose 1-phosphate. Protein N(pi)-phospho-L-histidine + D-Fructose <=> Protein histidine + D-Fructose 1-phosphate (R03232, EC 2.7.1.202). Catalysed by fructose PTS system EIIB component: ptsF_1 (ERS451417_01454).
* alpha-D-Glucose <=> beta-D-Glucose (R01602, EC 5.1.3.3). Catalysed by aldose 1-epimerase: galM.
* beta-D-Glucose <=> beta-D-Glucose 6-phosphate. ATP + beta-D-Glucose <=> ADP + beta-D-Glucose 6-phosphate (R01600, EC 2.7.1.2). Catalysed by glucokinase: nagK, glk.
* beta-D-Glucose <=> beta-D-Glucose 6-phosphate. Polyphosphate + beta-D-Glucose <=> Polyphosphate + beta-D-Glucose 6-phosphate (R02187, EC 2.7.1.63). Catalysed by polyphosphate glucokinase: ppgK.
* CTP <=> CMP. CTP + H2O <=> CMP + Diphosphate (R00515, EC 3.6.1.-). Catalysed by nucleoside triphosphate pyrophosphatase: maf (ERS451417_00587).
* CMP <=> Cytidine. CMP + H2O <=> Cytidine + Orthophosphate (R00511, EC 3.1.3.5). Catalysed by 5'-nucleotidase: nagD_2.
* Cytidine <=> Uridine. Cytidine + H2O <=> Uridine + Ammonia (R01878, EC 3.5.4.5). Catalysed by cytidine deaminase: cdd (ERS451417_01992).
* Uridine <=> Uracil. Uridine + H2O <=> Uracil + D-Ribose (R01080, EC 3.2.2.3). Catalysed by inosine/uridine nucleosidase: iunH.
* CDP <=> CMP. ATP + CMP <=> ADP + CDP (R00512, EC 2.7.4.25). Catalysed by CMP/dCMP kinase: cmk (ERS451417_01194).
* dCTP <=> dUTP. dCTP + H2O <=> dUTP + Ammonia (R02325, EC 3.5.4.13). Catalysed by dCTP deaminase: dcd (ERS451417_02179).
* dUDP <=> dUMP. ATP + dUMP <=> ADP + dUDP (R02098, EC 2.7.4.9). Catalysed by dTMP kinase: tmk.
* dUTP <=> UTP. UTP + Formate <=> dUTP + CO2 + H2O (R11635, EC 1.1.98.6). Catalysed by ribonucleoside-triphosphate reductase (formate): nrdD.
* CTP <=> dCTP. CTP + Formate <=> dCTP + CO2 + H2O (R11636, EC 1.1.98.6). Catalysed by ribonucleoside-triphosphate reductase (formate): nrdD.
* L-Serine <=> Dehydroalanine. L-Serine <=> Dehydroalanine + H2O (R00590, EC 4.3.1.17). Catalysed by L-serine dehydratase: sdaA, sdaB.
* L-Serine <=> 5,10-Methylenetetrahydromethanopterin. L-Serine + 5,6,7,8-Tetrahydromethanopterin <=> 5,10-Methylenetetrahydromethanopterin + Glycine + H2O (R09099, EC 2.1.2.1). Catalysed by glycine hydroxymethyltransferase: glyA.
* Chitobiose <=> N-Acetyl-D-glucosamine. Chitobiose + H2O <=> 2 N-Acetyl-D-glucosamine (R00022, EC 3.2.1.52). Catalysed by beta-N-acetylhexosaminidase: nagZ (ERS451417_02202).
* Uroporphyrinogen I <=> Coproporphyrinogen I. Uroporphyrinogen I <=> Coproporphyrinogen I + 4 CO2 (R04972, EC 4.1.1.37). Catalysed by uroporphyrinogen decarboxylase: hemE.
* Protoporphyrin <=> Magnesium protoporphyrin. ATP + Protoporphyrin + Magnesium cation + H2O <=> ADP + Orthophosphate + Magnesium protoporphyrin + 2 H+ (R03877, EC 6.6.1.1). Catalysed by magnesium chelatase subunit I: chlI2 (ERS451417_01516).
* Heme <=> Heme O. Heme + H2O + trans,trans-Farnesyl diphosphate <=> Heme O + Diphosphate (R07411, EC 2.5.1.141). Catalysed by heme o synthase: ctaB (ERS451417_01301).
* Heme O <=> Heme A. Heme O + H2O + 2 Acceptor <=> Heme A + 2 Reduced acceptor (R07412, EC 1.17.99.9). Catalysed by heme a synthase: ctaA (ERS451417_01300).
